ML_bin_26_pep (JianfengLiu1/Biohydrogen_GEMs_iMeta): Mannan Metabolism
Organism: an organism or community that the file does not name
4 reactions and 2 genes.
The model file names no subsystems; reactions are grouped by the subsystem or pathway that their identifiers have in BiGG, VMH, KEGG or MetaCyc, so a group may be only a fragment of its pathway.

reaction | equation | compartment | EC | gene rule | PMID
GALMAN4: Hydrolysis of galactomannan | Galactomannan(n=4 repeat units mannose, alpha-1,4 man) + 3 H2O => D-Galactose + 3 D-Mannose | cytosol | - | ML_bin_26_GM000219 and ML_bin_26_GM001918 | -
GALMAN6: Hydrolysis of galactomannan | Galactomannan(n=6 repeat units mannose, alpha-1,4 man) + 5 H2O => 2 D-Galactose + 4 D-Mannose | cytosol | - | ML_bin_26_GM000219 and ML_bin_26_GM001918 | -
GLCMAN4: Hydrolysis of glucomannan | Glucomannan (n=4 repeat units, glc beta-1,4 man) + 3 H2O => D-Glucose + 3 D-Mannose | cytosol | - | ML_bin_26_GM000219 | -
GLCMAN6: Hydrolysis of glucomannan | Glucomannan (n=6 repeat units, glc beta-1,4 man) + 5 H2O => 2 D-Glucose + 4 D-Mannose | cytosol | - | ML_bin_26_GM000219 | -